Biosynthesis of amino acids - Sphingorhabdus sp. YGSMI21
KEGG pathway sphy01230
Organism: Sphingorhabdus sp. YGSMI21 (Prokaryotes > Bacteria > Alphaproteobacteria > Sphingorhabdus)
Genes are placed on KEGG's reference pathway by orthology. The organism may not use every step.
Class: Pathway map

This map presents a modular architecture of the biosynthesis pathways of twenty amino acids, which may be viewed as consisting of the core part and its extensions. The core part is the KEGG module for conversion of three-carbon compounds from glyceraldehyde-3P to pyruvate, together with the pathways around serine and glycine. This KEGG module is the most conserved one in the KEGG MODULE database and is found in almost all the completely sequenced genomes. The extensions are the pathways containing the reaction modules RM001, RM033, RM032, and RM002 for biosynthesis of branched-chain amino acids (left) and basic amino acids (bottom), and the pathways for biosynthesis of histidine and aromatic amino acids (top right). It is interesting to note that the so-called essential amino acids that cannot be synthesized in human and other organisms generally appear in these extensions. Furthermore, the bottom extension of basic amino acids appears to be most divergent containing multiple pathways for lysine biosynthesis and multiple gene sets for arginine biosynthesis.

Valine/isoleucine biosynthesis, pyruvate => valine / 2-oxobutanoate => isoleucine (module M00019, complete in this genome):
1) Pyruvate => (S)-2-Acetolactate. (S)-2-Acetolactate + CO2 <=> 2 Pyruvate (R00226, EC 2.2.1.6). Catalysed by acetolactate synthase I/II/III large subunit: CHN51_09845, CHN51_11585, CHN51_15775; acetolactate synthase I/III small subunit: CHN51_15780.
2) (S)-2-Acetolactate <=> 3-Hydroxy-3-methyl-2-oxobutanoic acid (R05071, EC 1.1.1.86). Catalysed by ketol-acid reductoisomerase: CHN51_15785.
3) 3-Hydroxy-3-methyl-2-oxobutanoic acid => (R)-2,3-Dihydroxy-3-methylbutanoate. (R)-2,3-Dihydroxy-3-methylbutanoate + NADP+ <=> 3-Hydroxy-3-methyl-2-oxobutanoic acid + NADPH + H+ (R04440, EC 1.1.1.86). Catalysed by ketol-acid reductoisomerase: CHN51_15785.
  Alternative to steps 2-3: (S)-2-Acetolactate => (R)-2,3-Dihydroxy-3-methylbutanoate. (R)-2,3-Dihydroxy-3-methylbutanoate + NADP+ <=> (S)-2-Acetolactate + NADPH + H+ (R04439, EC 1.1.1.86). Catalysed by ketol-acid reductoisomerase: CHN51_15785.
4) (R)-2,3-Dihydroxy-3-methylbutanoate => 3-Methyl-2-oxobutanoic acid. (R)-2,3-Dihydroxy-3-methylbutanoate <=> 3-Methyl-2-oxobutanoic acid + H2O (R04441, EC 4.2.1.9). Catalysed by dihydroxy-acid dehydratase: ilvD (CHN51_15415).
5) 3-Methyl-2-oxobutanoic acid <=> L-Valine. L-Valine + 2-Oxoglutarate <=> 3-Methyl-2-oxobutanoic acid + L-Glutamate (R01214, EC 2.6.1.42). Catalysed by branched-chain amino acid aminotransferase: CHN51_09235.
6) New starting compound: 2-Oxobutanoate => (S)-2-Aceto-2-hydroxybutanoate. Pyruvate + 2-Oxobutanoate <=> (S)-2-Aceto-2-hydroxybutanoate + CO2 (R08648, EC 2.2.1.6). Catalysed by acetolactate synthase I/II/III large subunit: CHN51_09845, CHN51_11585, CHN51_15775; acetolactate synthase I/III small subunit: CHN51_15780.
7) (S)-2-Aceto-2-hydroxybutanoate <=> (R)-3-Hydroxy-3-methyl-2-oxopentanoate (R05069, EC 1.1.1.86). Catalysed by ketol-acid reductoisomerase: CHN51_15785.
8) (R)-3-Hydroxy-3-methyl-2-oxopentanoate => (R)-2,3-Dihydroxy-3-methylpentanoate. (R)-2,3-Dihydroxy-3-methylpentanoate + NADP+ <=> (R)-3-Hydroxy-3-methyl-2-oxopentanoate + NADPH + H+ (R05068, EC 1.1.1.86). Catalysed by ketol-acid reductoisomerase: CHN51_15785.
9) (R)-2,3-Dihydroxy-3-methylpentanoate => (S)-3-Methyl-2-oxopentanoic acid. (R)-2,3-Dihydroxy-3-methylpentanoate <=> (S)-3-Methyl-2-oxopentanoic acid + H2O (R05070, EC 4.2.1.9). Catalysed by dihydroxy-acid dehydratase: ilvD.
10) (S)-3-Methyl-2-oxopentanoic acid <=> L-Isoleucine. L-Isoleucine + 2-Oxoglutarate <=> (S)-3-Methyl-2-oxopentanoic acid + L-Glutamate (R02199, EC 2.6.1.42). Catalysed by branched-chain amino acid aminotransferase: CHN51_09235.

Lysine biosynthesis, succinyl-DAP pathway, aspartate => lysine (module M00016, complete in this genome):
1) L-Aspartate => 4-Phospho-L-aspartate. ATP + L-Aspartate <=> ADP + 4-Phospho-L-aspartate (R00480, EC 2.7.2.4). Catalysed by aspartate kinase: CHN51_06390.
2) 4-Phospho-L-aspartate => L-Aspartate 4-semialdehyde. L-Aspartate 4-semialdehyde + Orthophosphate + NADP+ <=> 4-Phospho-L-aspartate + NADPH + H+ (R02291, EC 1.2.1.11). Catalysed by aspartate-semialdehyde dehydrogenase: CHN51_15510.
3) L-Aspartate 4-semialdehyde => (2S,4S)-4-Hydroxy-2,3,4,5-tetrahydrodipicolinate. L-Aspartate 4-semialdehyde + Pyruvate <=> (2S,4S)-4-Hydroxy-2,3,4,5-tetrahydrodipicolinate + H2O (R10147, EC 4.3.3.7). Catalysed by 4-hydroxy-tetrahydrodipicolinate synthase: CHN51_17955.
4) (2S,4S)-4-Hydroxy-2,3,4,5-tetrahydrodipicolinate => 2,3,4,5-Tetrahydrodipicolinate. 2,3,4,5-Tetrahydrodipicolinate + NAD+ + H2O <=> (2S,4S)-4-Hydroxy-2,3,4,5-tetrahydrodipicolinate + NADH + H+ (R04198, EC 1.17.1.8). Catalysed by 4-hydroxy-tetrahydrodipicolinate reductase: CHN51_08350. Alternatively: 2,3,4,5-Tetrahydrodipicolinate + NADP+ + H2O <=> (2S,4S)-4-Hydroxy-2,3,4,5-tetrahydrodipicolinate + NADPH + H+ (R04199, EC 1.17.1.8). Catalysed by 4-hydroxy-tetrahydrodipicolinate reductase: CHN51_08350.
5) 2,3,4,5-Tetrahydrodipicolinate => N-Succinyl-2-L-amino-6-oxoheptanedioate. Succinyl-CoA + 2,3,4,5-Tetrahydrodipicolinate + H2O <=> CoA + N-Succinyl-2-L-amino-6-oxoheptanedioate (R04365, EC 2.3.1.117). Catalysed by 2,3,4,5-tetrahydropyridine-2,6-dicarboxylate N-succinyltransferase: dapD (CHN51_04730).
6) N-Succinyl-2-L-amino-6-oxoheptanedioate => N-Succinyl-LL-2,6-diaminoheptanedioate. N-Succinyl-LL-2,6-diaminoheptanedioate + 2-Oxoglutarate <=> N-Succinyl-2-L-amino-6-oxoheptanedioate + L-Glutamate (R04475, EC 2.6.1.17). Catalysed by acetylornithine/N-succinyldiaminopimelate aminotransferase: CHN51_14770.
7) N-Succinyl-LL-2,6-diaminoheptanedioate => LL-2,6-Diaminoheptanedioate. N-Succinyl-LL-2,6-diaminoheptanedioate + H2O <=> Succinate + LL-2,6-Diaminoheptanedioate (R02734, EC 3.5.1.18). Catalysed by succinyl-diaminopimelate desuccinylase: CHN51_06265.
8) LL-2,6-Diaminoheptanedioate <=> meso-2,6-Diaminoheptanedioate (R02735, EC 5.1.1.7). Catalysed by diaminopimelate epimerase: CHN51_15550.
9) meso-2,6-Diaminoheptanedioate => L-Lysine. meso-2,6-Diaminoheptanedioate <=> L-Lysine + CO2 (R00451, EC 4.1.1.20). Catalysed by diaminopimelate decarboxylase: lysA (CHN51_08470), CHN51_16175.

Histidine biosynthesis, PRPP => histidine (module M00026, complete in this genome):
1) 5-Phospho-alpha-D-ribose 1-diphosphate => 1-(5-Phospho-D-ribosyl)-ATP. 1-(5-Phospho-D-ribosyl)-ATP + Diphosphate <=> ATP + 5-Phospho-alpha-D-ribose 1-diphosphate (R01071, EC 2.4.2.17). Catalysed by ATP phosphoribosyltransferase: CHN51_11685; ATP phosphoribosyltransferase regulatory subunit: CHN51_04080.
2) 1-(5-Phospho-D-ribosyl)-ATP => Phosphoribosyl-AMP. 1-(5-Phospho-D-ribosyl)-ATP + H2O <=> Phosphoribosyl-AMP + Diphosphate (R04035, EC 3.6.1.31). Catalysed by phosphoribosyl-ATP pyrophosphohydrolase: CHN51_10015.
3) Phosphoribosyl-AMP => 5-(5-Phospho-D-ribosylaminoformimino)-1-(5-phosphoribosyl)-imidazole-4-carboxamide. Phosphoribosyl-AMP + H2O <=> 5-(5-Phospho-D-ribosylaminoformimino)-1-(5-phosphoribosyl)-imidazole-4-carboxamide (R04037, EC 3.5.4.19). Catalysed by phosphoribosyl-AMP cyclohydrolase: CHN51_17535.
4) 5-(5-Phospho-D-ribosylaminoformimino)-1-(5-phosphoribosyl)-imidazole-4-carboxamide <=> N-(5'-Phospho-D-1'-ribulosylformimino)-5-amino-1-(5''-phospho-D-ribosyl)-4-imidazolecarboxamide (R04640, EC 5.3.1.16). Catalysed by phosphoribosylformimino-5-aminoimidazole carboxamide ribotide isomerase: hisA (CHN51_10000).
5) N-(5'-Phospho-D-1'-ribulosylformimino)-5-amino-1-(5''-phospho-D-ribosyl)-4-imidazolecarboxamide => D-erythro-1-(Imidazol-4-yl)glycerol 3-phosphate. N-(5'-Phospho-D-1'-ribulosylformimino)-5-amino-1-(5''-phospho-D-ribosyl)-4-imidazolecarboxamide + L-Glutamine <=> D-erythro-1-(Imidazol-4-yl)glycerol 3-phosphate + 1-(5'-Phosphoribosyl)-5-amino-4-imidazolecarboxamide + L-Glutamate (R04558, EC 4.3.2.10). Catalysed by imidazole glycerol-phosphate synthase subunit HisF: CHN51_10005; imidazole glycerol-phosphate synthase subunit HisH: hisH (CHN51_09995).
6) D-erythro-1-(Imidazol-4-yl)glycerol 3-phosphate => 3-(Imidazol-4-yl)-2-oxopropyl phosphate. D-erythro-1-(Imidazol-4-yl)glycerol 3-phosphate <=> 3-(Imidazol-4-yl)-2-oxopropyl phosphate + H2O (R03457, EC 4.2.1.19). Catalysed by imidazoleglycerol-phosphate dehydratase: CHN51_09990.
7) 3-(Imidazol-4-yl)-2-oxopropyl phosphate => L-Histidinol phosphate. L-Histidinol phosphate + 2-Oxoglutarate <=> 3-(Imidazol-4-yl)-2-oxopropyl phosphate + L-Glutamate (R03243, EC 2.6.1.9). Catalysed by histidinol-phosphate aminotransferase: CHN51_05655.
8) L-Histidinol phosphate => L-Histidinol. L-Histidinol phosphate + H2O <=> L-Histidinol + Orthophosphate (R03013, EC 3.1.3.15). Catalysed by histidinol-phosphatase: hisN (CHN51_05710).
9) L-Histidinol => L-Histidinal. L-Histidinol + NAD+ <=> L-Histidinal + NADH + H+ (R03012, EC 1.1.1.23). Catalysed by histidinol dehydrogenase: hisD (CHN51_11690).
10) L-Histidinal => L-Histidine. L-Histidinal + H2O + NAD+ <=> L-Histidine + NADH + H+ (R01163, EC 1.1.1.23). Catalysed by histidinol dehydrogenase: hisD.

Shikimate pathway, phosphoenolpyruvate + erythrose-4P => chorismate (module M00022, complete in this genome):
1) Phosphoenolpyruvate + D-Erythrose 4-phosphate => 2-Dehydro-3-deoxy-D-arabino-heptonate 7-phosphate. Phosphoenolpyruvate + D-Erythrose 4-phosphate + H2O <=> 2-Dehydro-3-deoxy-D-arabino-heptonate 7-phosphate + Orthophosphate (R01826, EC 2.5.1.54). Catalysed by 3-deoxy-7-phosphoheptulonate synthase: CHN51_09580.
2) 2-Dehydro-3-deoxy-D-arabino-heptonate 7-phosphate => 3-Dehydroquinate. 2-Dehydro-3-deoxy-D-arabino-heptonate 7-phosphate <=> 3-Dehydroquinate + Orthophosphate (R03083, EC 4.2.3.4). Catalysed by 3-dehydroquinate synthase: CHN51_12520.
3) 3-Dehydroquinate => 3-Dehydroshikimate. 3-Dehydroquinate <=> 3-Dehydroshikimate + H2O (R03084, EC 4.2.1.10). Catalysed by 3-dehydroquinate dehydratase II: aroQ (CHN51_07740).
4) 3-Dehydroshikimate => Shikimate. Shikimate + NADP+ <=> 3-Dehydroshikimate + NADPH + H+ (R02413, EC 1.1.1.25). Catalysed by shikimate dehydrogenase: aroE (CHN51_05225).
5) Shikimate => Shikimate 3-phosphate. ATP + Shikimate <=> ADP + Shikimate 3-phosphate (R02412, EC 2.7.1.71). Catalysed by shikimate kinase: CHN51_12525.
6) Shikimate 3-phosphate => 5-O-(1-Carboxyvinyl)-3-phosphoshikimate. Phosphoenolpyruvate + Shikimate 3-phosphate <=> Orthophosphate + 5-O-(1-Carboxyvinyl)-3-phosphoshikimate (R03460, EC 2.5.1.19). Catalysed by 3-phosphoshikimate 1-carboxyvinyltransferase: aroA (CHN51_10725).
7) 5-O-(1-Carboxyvinyl)-3-phosphoshikimate => Chorismate. 5-O-(1-Carboxyvinyl)-3-phosphoshikimate <=> Chorismate + Orthophosphate (R01714, EC 4.2.3.5). Catalysed by chorismate synthase: CHN51_04100.

Tryptophan biosynthesis, chorismate => tryptophan (module M00023, complete in this genome):
1) Chorismate => Anthranilate. Chorismate + Ammonia <=> Anthranilate + Pyruvate + H2O (R00985, EC 4.1.3.27). Catalysed by anthranilate synthase component I: trpE (CHN51_16705); anthranilate synthase component II: CHN51_16725. Alternatively: Chorismate + L-Glutamine <=> Anthranilate + Pyruvate + L-Glutamate (R00986, EC 4.1.3.27). Catalysed by anthranilate synthase component I: trpE; anthranilate synthase component II: CHN51_16725.
2) Anthranilate => N-(5-Phospho-D-ribosyl)anthranilate. N-(5-Phospho-D-ribosyl)anthranilate + Diphosphate <=> Anthranilate + 5-Phospho-alpha-D-ribose 1-diphosphate (R01073, EC 2.4.2.18). Catalysed by anthranilate phosphoribosyltransferase: trpD (CHN51_16730).
3) N-(5-Phospho-D-ribosyl)anthranilate <=> 1-(2-Carboxyphenylamino)-1-deoxy-D-ribulose 5-phosphate (R03509, EC 5.3.1.24). Catalysed by phosphoribosylanthranilate isomerase: CHN51_17375.
4) 1-(2-Carboxyphenylamino)-1-deoxy-D-ribulose 5-phosphate => Indoleglycerol phosphate. 1-(2-Carboxyphenylamino)-1-deoxy-D-ribulose 5-phosphate <=> Indoleglycerol phosphate + CO2 + H2O (R03508, EC 4.1.1.48). Catalysed by indole-3-glycerol phosphate synthase: CHN51_16735.
5) Indoleglycerol phosphate => L-Tryptophan. L-Serine + Indoleglycerol phosphate <=> L-Tryptophan + D-Glyceraldehyde 3-phosphate + H2O (R02722, EC 4.2.1.20). Catalysed by tryptophan synthase alpha chain: CHN51_17415; tryptophan synthase beta chain: trpB (CHN51_17380).

Ornithine biosynthesis, glutamate => ornithine (module M00028, complete in this genome):
1) L-Glutamate => N-Acetyl-L-glutamate. Acetyl-CoA + L-Glutamate <=> CoA + N-Acetyl-L-glutamate (R00259, EC 2.3.1.1). Catalysed by glutamate N-acetyltransferase / amino-acid N-acetyltransferase: CHN51_16595.
2) N-Acetyl-L-glutamate => N-Acetyl-L-glutamate 5-phosphate. ATP + N-Acetyl-L-glutamate <=> ADP + N-Acetyl-L-glutamate 5-phosphate (R02649, EC 2.7.2.8). Catalysed by acetylglutamate kinase: argB (CHN51_01960).
3) N-Acetyl-L-glutamate 5-phosphate => N-Acetyl-L-glutamate 5-semialdehyde. N-Acetyl-L-glutamate 5-semialdehyde + Orthophosphate + NADP+ <=> N-Acetyl-L-glutamate 5-phosphate + NADPH + H+ (R03443, EC 1.2.1.38). Catalysed by N-acetyl-gamma-glutamyl-phosphate reductase: argC (CHN51_09745).
4) N-Acetyl-L-glutamate 5-semialdehyde => N-Acetylornithine. N-Acetylornithine + 2-Oxoglutarate <=> N-Acetyl-L-glutamate 5-semialdehyde + L-Glutamate (R02283, EC 2.6.1.11). Catalysed by acetylornithine/N-succinyldiaminopimelate aminotransferase: CHN51_14770.
5) N-Acetylornithine => L-Ornithine. N-Acetylornithine + H2O <=> Acetate + L-Ornithine (R00669, EC 3.5.1.16). Catalysed by acetylornithine deacetylase: argE (CHN51_07700). Alternatively: N-Acetylornithine + L-Glutamate <=> L-Ornithine + N-Acetyl-L-glutamate (R02282, EC 2.3.1.35). Catalysed by glutamate N-acetyltransferase / amino-acid N-acetyltransferase: CHN51_16595.

Glycolysis, core module involving three-carbon compounds (module M00002, complete in this genome):
1) Glycerone phosphate <=> D-Glyceraldehyde 3-phosphate. D-Glyceraldehyde 3-phosphate <=> Glycerone phosphate (R01015, EC 5.3.1.1). Catalysed by triosephosphate isomerase (TIM): CHN51_16695.
2) D-Glyceraldehyde 3-phosphate <=> 3-Phospho-D-glyceroyl phosphate. D-Glyceraldehyde 3-phosphate + Orthophosphate + NAD+ <=> 3-Phospho-D-glyceroyl phosphate + NADH + H+ (R01061, EC 1.2.1.12). Catalysed by glyceraldehyde 3-phosphate dehydrogenase (phosphorylating): gap (CHN51_17010).
3) 3-Phospho-D-glyceroyl phosphate <=> 3-Phospho-D-glycerate. ATP + 3-Phospho-D-glycerate <=> ADP + 3-Phospho-D-glyceroyl phosphate (R01512, EC 2.7.2.3). Catalysed by phosphoglycerate kinase: pgk (CHN51_17005).
4) 3-Phospho-D-glycerate <=> 2-Phospho-D-glycerate. 2-Phospho-D-glycerate <=> 3-Phospho-D-glycerate (R01518, EC 5.4.2.11). Catalysed by 2,3-bisphosphoglycerate-dependent phosphoglycerate mutase: gpmA (CHN51_01745).
5) 2-Phospho-D-glycerate <=> Phosphoenolpyruvate. 2-Phospho-D-glycerate <=> Phosphoenolpyruvate + H2O (R00658, EC 4.2.1.11). Catalysed by enolase 1/2/3: CHN51_16410.
6) Phosphoenolpyruvate => Pyruvate. ATP + Pyruvate <=> ADP + Phosphoenolpyruvate (R00200, EC 2.7.1.40). Catalysed by pyruvate kinase: pyk (CHN51_04790).

Threonine biosynthesis, aspartate => homoserine => threonine (module M00018, complete in this genome):
1) L-Aspartate => 4-Phospho-L-aspartate. Reaction R00480 (CHN51_06390), as in step 1 of module M00016.
2) 4-Phospho-L-aspartate => L-Aspartate 4-semialdehyde. Reaction R02291 (CHN51_15510), as in step 2 of module M00016.
3) L-Aspartate 4-semialdehyde => L-Homoserine. L-Homoserine + NAD+ <=> L-Aspartate 4-semialdehyde + NADH + H+ (R01773, EC 1.1.1.3). Catalysed by homoserine dehydrogenase: CHN51_09175. Alternatively: L-Homoserine + NADP+ <=> L-Aspartate 4-semialdehyde + NADPH + H+ (R01775, EC 1.1.1.3). Catalysed by homoserine dehydrogenase: CHN51_09175.
4) L-Homoserine => O-Phospho-L-homoserine. ATP + L-Homoserine <=> ADP + O-Phospho-L-homoserine (R01771, EC 2.7.1.39). Catalysed by homoserine kinase type II: thrB (CHN51_11835).
5) O-Phospho-L-homoserine => L-Threonine. O-Phospho-L-homoserine + H2O <=> L-Threonine + Orthophosphate (R01466, EC 4.2.3.1). Catalysed by threonine synthase: CHN51_00645, CHN51_09805.

Pentose phosphate pathway, non-oxidative phase, fructose-6P => ribose-5P (module M00007, complete in this genome):
1) D-Fructose 6-phosphate + D-Glyceraldehyde 3-phosphate <=> D-Erythrose 4-phosphate + D-Xylulose 5-phosphate (R01067, EC 2.2.1.1). Catalysed by transketolase: tkt (CHN51_17015).
2) D-Erythrose 4-phosphate + D-Fructose 6-phosphate <=> Sedoheptulose 7-phosphate + D-Glyceraldehyde 3-phosphate. Sedoheptulose 7-phosphate + D-Glyceraldehyde 3-phosphate <=> D-Erythrose 4-phosphate + D-Fructose 6-phosphate (R08575, EC 2.2.1.2). Catalysed by transaldolase: fsa (CHN51_12260).
3) Sedoheptulose 7-phosphate + D-Glyceraldehyde 3-phosphate <=> D-Ribose 5-phosphate + D-Xylulose 5-phosphate (R01641, EC 2.2.1.1). Catalysed by transketolase: tkt.
4) D-Xylulose 5-phosphate <=> D-Ribulose 5-phosphate. D-Ribulose 5-phosphate <=> D-Xylulose 5-phosphate (R01529, EC 5.1.3.1). Catalysed by ribulose-phosphate 3-epimerase: CHN51_01810.
5) D-Ribulose 5-phosphate <=> D-Ribose 5-phosphate. D-Ribose 5-phosphate <=> D-Ribulose 5-phosphate (R01056, EC 5.3.1.6). Catalysed by ribose 5-phosphate isomerase B: rpiB (CHN51_17720).

Serine biosynthesis, glycerate-3P => serine (module M00020, complete in this genome):
1) 3-Phospho-D-glycerate <=> 3-Phosphonooxypyruvate. 3-Phospho-D-glycerate + NAD+ <=> 3-Phosphonooxypyruvate + NADH + H+ (R01513, EC 1.1.1.95). Catalysed by D-3-phosphoglycerate dehydrogenase / 2-oxoglutarate reductase: CHN51_04075.
2) 3-Phosphonooxypyruvate <=> O-Phospho-L-serine. O-Phospho-L-serine + 2-Oxoglutarate <=> 3-Phosphonooxypyruvate + L-Glutamate (R04173, EC 2.6.1.52). Catalysed by phosphoserine aminotransferase: CHN51_04070.
3) O-Phospho-L-serine => L-Serine. O-Phospho-L-serine + H2O <=> L-Serine + Orthophosphate (R00582, EC 3.1.3.3). Catalysed by phosphoserine phosphatase: serB (CHN51_15765).

Citrate cycle, first carbon oxidation, oxaloacetate => 2-oxoglutarate (module M00010, complete in this genome):
1) Oxaloacetate + Acetyl-CoA => Citrate. Citrate + CoA <=> Acetyl-CoA + H2O + Oxaloacetate (R00351, EC 2.3.3.1). Catalysed by citrate synthase: CHN51_16825.
2) Citrate => Isocitrate. Citrate <=> cis-Aconitate + H2O (R01325, EC 4.2.1.3). Catalysed by aconitate hydratase A / 2-methylisocitrate dehydratase: acnA (CHN51_01570). Then: Isocitrate <=> cis-Aconitate + H2O (R01900, EC 4.2.1.3). Catalysed by aconitate hydratase A / 2-methylisocitrate dehydratase: acnA. Alternatively: Citrate <=> Isocitrate (R01324, EC 4.2.1.3). Catalysed by aconitate hydratase A / 2-methylisocitrate dehydratase: acnA.
3) Isocitrate => 2-Oxoglutarate. Isocitrate + NADP+ <=> Oxalosuccinate + NADPH + H+ (R01899, EC 1.1.1.42). Catalysed by isocitrate dehydrogenase: CHN51_17910. Then: Oxalosuccinate <=> 2-Oxoglutarate + CO2 (R00268, EC 1.1.1.42). Catalysed by isocitrate dehydrogenase: CHN51_17910. Alternatively: Isocitrate + NADP+ <=> 2-Oxoglutarate + CO2 + NADPH + H+ (R00267, EC 1.1.1.42). Catalysed by isocitrate dehydrogenase: CHN51_17910.

Proline biosynthesis, glutamate => proline (module M00015, complete in this genome):
1) L-Glutamate => L-Glutamyl 5-phosphate. ATP + L-Glutamate <=> ADP + L-Glutamyl 5-phosphate (R00239, EC 2.7.2.11). Catalysed by glutamate 5-kinase: proB (CHN51_02295), CHN51_03000.
2) L-Glutamyl 5-phosphate => L-Glutamate 5-semialdehyde. L-Glutamate 5-semialdehyde + Orthophosphate + NADP+ <=> L-Glutamyl 5-phosphate + NADPH + H+ (R03313, EC 1.2.1.41). Catalysed by glutamate-5-semialdehyde dehydrogenase: CHN51_06325.
3) L-Glutamate 5-semialdehyde => (S)-1-Pyrroline-5-carboxylate. L-Glutamate 5-semialdehyde <=> (S)-1-Pyrroline-5-carboxylate + H2O (R03314). Non-enzymatic.
4) (S)-1-Pyrroline-5-carboxylate => L-Proline. L-Proline + NADP+ <=> (S)-1-Pyrroline-5-carboxylate + NADPH + H+ (R01251, EC 1.5.1.2). Catalysed by pyrroline-5-carboxylate reductase: CHN51_02300.

Arginine biosynthesis, ornithine => arginine (module M00844, complete in this genome):
1) Carbamoyl phosphate + L-Ornithine => L-Citrulline. Carbamoyl phosphate + L-Ornithine <=> Orthophosphate + L-Citrulline (R01398, EC 2.1.3.3). Catalysed by ornithine carbamoyltransferase: argF (CHN51_14775).
2) L-Citrulline + L-Aspartate => N-(L-Arginino)succinate. ATP + L-Citrulline + L-Aspartate <=> AMP + Diphosphate + N-(L-Arginino)succinate (R01954, EC 6.3.4.5). Catalysed by argininosuccinate synthase: CHN51_13930.
3) N-(L-Arginino)succinate => L-Arginine + Fumarate. N-(L-Arginino)succinate <=> Fumarate + L-Arginine (R01086, EC 4.3.2.1). Catalysed by argininosuccinate lyase: argH (CHN51_08460).

Cysteine biosynthesis, serine => cysteine (module M00021, complete in this genome):
1) L-Serine => O-Acetyl-L-serine. L-Serine + Acetyl-CoA <=> O-Acetyl-L-serine + CoA (R00586, EC 2.3.1.30). Catalysed by serine O-acetyltransferase: CHN51_14660.
2) O-Acetyl-L-serine + Hydrogen sulfide => L-Cysteine. O-Acetyl-L-serine + Hydrogen sulfide <=> L-Cysteine + Acetate (R00897, EC 2.5.1.47). Catalysed by cysteine synthase: CHN51_07945, CHN51_11925, cysK (CHN51_17500), CHN51_18865.

Methionine biosynthesis, aspartate => homoserine => methionine (module M00017, partly present):
1) L-Aspartate => 4-Phospho-L-aspartate. Reaction R00480 (CHN51_06390), as in step 1 of module M00016.
2) 4-Phospho-L-aspartate => L-Aspartate 4-semialdehyde. Reaction R02291 (CHN51_15510), as in step 2 of module M00016.
3) L-Aspartate 4-semialdehyde => L-Homoserine. Reaction R01773 (CHN51_09175), as in step 3 of module M00018. Alternatively: Reaction R01775 (CHN51_09175), as in step 3 of module M00018.
4) L-Homoserine => O-Succinyl-L-homoserine. Succinyl-CoA + L-Homoserine <=> CoA + O-Succinyl-L-homoserine (R01777, EC 2.3.1.46). Catalysed by homoserine O-acetyltransferase/O-succinyltransferase: CHN51_05660.
5) O-Succinyl-L-homoserine => L-Cystathionine. Reaction R03260. No gene is listed for this step.
6) From the product of step 3: L-Homoserine => O-Phospho-L-homoserine. Reaction R01771 (thrB), as in step 4 of module M00018.
7) O-Phospho-L-homoserine => L-Cystathionine. Reaction R13363. No gene is listed for this step.
8) L-Cystathionine => L-Homocysteine. L-Cystathionine + H2O <=> L-Homocysteine + Ammonia + Pyruvate (R01286, EC 4.4.1.13). Catalysed by cysteine-S-conjugate beta-lyase: metC (CHN51_00650), metC (CHN51_02895).
9) L-Homocysteine => L-Methionine. 5-Methyltetrahydrofolate + L-Homocysteine <=> Tetrahydrofolate + L-Methionine (R00946, EC 2.1.1.13). Catalysed by 5-methyltetrahydrofolate--homocysteine methyltransferase: metH (CHN51_11030), CHN51_11035.

Phenylalanine biosynthesis, chorismate => phenylpyruvate => phenylalanine (module M00024, partly present):
1) Chorismate <=> Prephenate (R01715, EC 5.4.99.5). Catalysed by chorismate mutase: CHN51_18210.
2) Prephenate => Phenylpyruvate. Prephenate <=> Phenylpyruvate + H2O + CO2 (R01373, EC 4.2.1.51). Catalysed by prephenate dehydratase: CHN51_04045.
3) Phenylpyruvate => L-Phenylalanine. L-Phenylalanine + 2-Oxoglutarate <=> Phenylpyruvate + L-Glutamate (R00694, EC 2.6.1.1, 2.6.1.9). Catalysed by aspartate aminotransferase: CHN51_10395; histidinol-phosphate aminotransferase: CHN51_05655.

Isoleucine biosynthesis, pyruvate => 2-oxobutanoate (module M00535, partly present):
1) Pyruvate => (R)-2-Methylmalate. Reaction R07399. No gene is listed for this step.
2) (R)-2-Methylmalate => 2-Methylmaleate. (R)-2-Methylmalate <=> 2-Methylmaleate + H2O (R03896, EC 4.2.1.35). Catalysed by 3-isopropylmalate/(R)-2-methylmalate dehydratase large subunit: CHN51_04210, leuC (CHN51_07570), leuC (CHN51_10580); 3-isopropylmalate/(R)-2-methylmalate dehydratase small subunit: leuD (CHN51_04205), leuD (CHN51_07565), leuD (CHN51_10590).
3) 2-Methylmaleate => D-erythro-3-Methylmalate. 2-Methylmaleate + H2O <=> D-erythro-3-Methylmalate (R03898, EC 4.2.1.35). Catalysed by 3-isopropylmalate/(R)-2-methylmalate dehydratase large subunit: CHN51_04210, leuC; 3-isopropylmalate/(R)-2-methylmalate dehydratase small subunit: leuD.
4) D-erythro-3-Methylmalate => 2-Oxobutanoate. 2-Oxobutanoate + CO2 + NADH + H+ <=> D-erythro-3-Methylmalate + NAD+ (R00994, EC 1.1.1.85). Catalysed by 3-isopropylmalate dehydrogenase: leuB (CHN51_17260).

Further reactions:
  N-Acetyl-L-citrulline => L-Citrulline. N-Acetyl-L-citrulline + H2O <=> Acetate + L-Citrulline (R09107, EC 3.5.1.16). Catalysed by acetylornithine deacetylase: argE.
  L-Threonine => 2-Oxobutanoate. L-Threonine <=> 2-Oxobutanoate + Ammonia (R00996, EC 4.3.1.19). Catalysed by threonine dehydratase: CHN51_14250, CHN51_15370.
  L-Methionine => S-Adenosyl-L-methionine. Orthophosphate + Diphosphate + S-Adenosyl-L-methionine <=> ATP + L-Methionine + H2O (R00177, EC 2.5.1.6). Catalysed by S-adenosylmethionine synthetase: CHN51_03960.
  D-Fructose 6-phosphate <=> D-Fructose 1,6-bisphosphate. ATP + D-Fructose 6-phosphate <=> ADP + D-Fructose 1,6-bisphosphate (R00756, EC 2.7.1.11). Catalysed by ATP-dependent phosphofructokinase / diphosphate-dependent phosphofructokinase: CHN51_17355.
  D-Fructose 1,6-bisphosphate <=> D-Glyceraldehyde 3-phosphate. D-Fructose 1,6-bisphosphate <=> Glycerone phosphate + D-Glyceraldehyde 3-phosphate (R01068, EC 4.1.2.13). Catalysed by fructose-bisphosphate aldolase, class I: CHN51_17000.
  Prephenate => 3-(4-Hydroxyphenyl)pyruvate. Prephenate + NAD+ <=> 3-(4-Hydroxyphenyl)pyruvate + CO2 + NADH + H+ (R01728, EC 1.3.1.12). Catalysed by cyclohexadieny/prephenate dehydrogenase: CHN51_05650.
  3-(4-Hydroxyphenyl)pyruvate => L-Tyrosine. L-Tyrosine + 2-Oxoglutarate <=> 3-(4-Hydroxyphenyl)pyruvate + L-Glutamate (R00734, EC 2.6.1.1, 2.6.1.9). Catalysed by aspartate aminotransferase: CHN51_10395; histidinol-phosphate aminotransferase: CHN51_05655.
  L-Arogenate => L-Tyrosine. L-Arogenate + NAD+ <=> L-Tyrosine + CO2 + NADH + H+ (R00732, EC 1.3.1.43). Catalysed by cyclohexadieny/prephenate dehydrogenase: CHN51_05650.
  L-Arogenate => L-Phenylalanine. L-Arogenate <=> L-Phenylalanine + H2O + CO2 (R00691, EC 4.2.1.51). Catalysed by prephenate dehydratase: CHN51_04045.
  D-Ribose 5-phosphate => 5-Phospho-alpha-D-ribose 1-diphosphate. ATP + D-Ribose 5-phosphate <=> AMP + 5-Phospho-alpha-D-ribose 1-diphosphate (R01049, EC 2.7.6.1). Catalysed by ribose-phosphate pyrophosphokinase: CHN51_05720.
  3-Methyl-2-oxobutanoic acid => alpha-Isopropylmalate. alpha-Isopropylmalate + CoA <=> Acetyl-CoA + 3-Methyl-2-oxobutanoic acid + H2O (R01213, EC 2.3.3.13). Catalysed by 2-isopropylmalate synthase: leuA (CHN51_15795).
  alpha-Isopropylmalate => (2R,3S)-3-Isopropylmalate. (2R,3S)-3-Isopropylmalate <=> alpha-Isopropylmalate (R10170, EC 4.2.1.33). Catalysed by 3-isopropylmalate/(R)-2-methylmalate dehydratase large subunit: CHN51_04210, leuC; 3-isopropylmalate/(R)-2-methylmalate dehydratase small subunit: leuD.
  (2R,3S)-3-Isopropylmalate => 4-Methyl-2-oxopentanoate. (2R,3S)-3-Isopropylmalate + NAD+ <=> 4-Methyl-2-oxopentanoate + CO2 + NADH + H+ (R10052, EC 1.1.1.85). Catalysed by 3-isopropylmalate dehydrogenase: leuB.
  L-Aspartate <=> Oxaloacetate. L-Aspartate + 2-Oxoglutarate <=> Oxaloacetate + L-Glutamate (R00355, EC 2.6.1.1). Catalysed by aspartate aminotransferase: CHN51_10395.
  L-Aspartate => L-Asparagine. ATP + L-Aspartate + L-Glutamine + H2O <=> AMP + Diphosphate + L-Asparagine + L-Glutamate (R00578, EC 6.3.5.4). Catalysed by asparagine synthase (glutamine-hydrolysing): CHN51_02355, CHN51_16125.
  L-Glutamate => L-Glutamine. ATP + L-Glutamate + Ammonia <=> ADP + Orthophosphate + L-Glutamine (R00253, EC 6.3.1.2). Catalysed by glutamine synthetase: glnA (CHN51_01660).
  L-Glutamine => L-Glutamate. 2 L-Glutamate + NADP+ <=> L-Glutamine + 2-Oxoglutarate + NADPH + H+ (R00114, EC 1.4.1.13). Catalysed by glutamate synthase (NADPH) large chain: CHN51_01375, CHN51_06420; glutamate synthase (NADPH) small chain: gltD (CHN51_01380), CHN51_06435.
  L-Threonine <=> Glycine. L-Threonine <=> Glycine + Acetaldehyde (R00751, EC 4.1.2.48). Catalysed by threonine aldolase: CHN51_02130.
  Glycine <=> L-Serine. 5,10-Methylenetetrahydrofolate + Glycine + H2O <=> Tetrahydrofolate + L-Serine (R00945, EC 2.1.2.1). Catalysed by glycine hydroxymethyltransferase: glyA (CHN51_17715).
  L-Serine => Pyruvate. L-Serine <=> Pyruvate + Ammonia (R00220, EC 4.3.1.17, 4.3.1.19). Catalysed by L-serine dehydratase: CHN51_04550; threonine dehydratase: CHN51_14250, CHN51_15370.
  (S)-1-Pyrroline-5-carboxylate => L-Proline. L-Proline + NAD+ <=> (S)-1-Pyrroline-5-carboxylate + NADH + H+ (R01248, EC 1.5.1.2). Catalysed by pyrroline-5-carboxylate reductase: CHN51_02300.
  O-Phospho-L-serine => L-Cysteine. O-Phospho-L-serine + Hydrogen sulfide <=> L-Cysteine + Orthophosphate (R07274, EC 2.5.1.47). Catalysed by cysteine synthase: CHN51_07945, CHN51_11925, cysK, CHN51_18865.
  L-Phenylalanine => L-Tyrosine. Tetrahydrobiopterin + L-Phenylalanine + Oxygen <=> Dihydrobiopterin + L-Tyrosine + H2O (R01795, EC 1.14.16.1). Catalysed by phenylalanine-4-hydroxylase: CHN51_14035.
  L-Histidinol => L-Histidine. L-Histidinol + 2 NAD+ + H2O <=> L-Histidine + 2 NADH + 2 H+ (R01158, EC 1.1.1.23). Catalysed by histidinol dehydrogenase: hisD.
  L-Leucine <=> 4-Methyl-2-oxopentanoate. L-Leucine + 2-Oxoglutarate <=> 4-Methyl-2-oxopentanoate + L-Glutamate (R01090, EC 2.6.1.42). Catalysed by branched-chain amino acid aminotransferase: CHN51_09235.

Modules complete in this genome:
  Valine/isoleucine biosynthesis, pyruvate => valine / 2-oxobutanoate => isoleucine (M00019)
  Serine biosynthesis, glycerate-3P => serine (M00020)
  Cysteine biosynthesis, serine => cysteine (M00021)
  Shikimate pathway, phosphoenolpyruvate + erythrose-4P => chorismate (M00022)
  Tryptophan biosynthesis, chorismate => tryptophan (M00023)
  Histidine biosynthesis, PRPP => histidine (M00026)
  Ornithine biosynthesis, glutamate => ornithine (M00028)
  Citrate cycle, first carbon oxidation, oxaloacetate => 2-oxoglutarate (M00010)
  Glycolysis, core module involving three-carbon compounds (M00002)
  PRPP biosynthesis, ribose-5P => PRPP (M00005)
  Pentose phosphate pathway, non-oxidative phase, fructose-6P => ribose-5P (M00007)
  Proline biosynthesis, glutamate => proline (M00015)
  Lysine biosynthesis, succinyl-DAP pathway, aspartate => lysine (M00016)
  Threonine biosynthesis, aspartate => homoserine => threonine (M00018)
  Isoleucine biosynthesis, threonine => 2-oxobutanoate => isoleucine (M00570)
  Leucine biosynthesis, 2-oxoisovalerate => 2-oxoisocaproate (M00432)
  Arginine biosynthesis, ornithine => arginine (M00844)
